# Metabolic pathways - Phragmites australis (common reed) (part 5 of 13)
KEGG pathway paua01100
Organism: Phragmites australis (common reed) (Eukaryotes > Plants > Monocots > Grass family)
Projected from a reference pathway through KEGG orthologs, so not all of it need apply to this organism.

## Leucine biosynthesis, 2-oxoisovalerate => 2-oxoisocaproate (module M00432, complete in this genome)
2. alpha-Isopropylmalate => (2R,3S)-3-Isopropylmalate. alpha-Isopropylmalate <=> 2-Isopropylmaleate + H2O (R03968, EC 4.2.1.33). Catalysed by 3-isopropylmalate/(R)-2-methylmalate dehydratase large subunit: 133918270, 133922767; 3-isopropylmalate/(R)-2-methylmalate dehydratase small subunit: 133919444, 133921628. Then: (2R,3S)-3-Isopropylmalate <=> 2-Isopropylmaleate + H2O (R04001, EC 4.2.1.33). Catalysed by 3-isopropylmalate/(R)-2-methylmalate dehydratase large subunit: 133918270, 133922767; 3-isopropylmalate/(R)-2-methylmalate dehydratase small subunit: 133919444, 133921628.
3. (2R,3S)-3-Isopropylmalate <=> 4-Methyl-2-oxopentanoate. (2R,3S)-3-Isopropylmalate + NAD+ <=> (2S)-2-Isopropyl-3-oxosuccinate + NADH + H+ (R04426, EC 1.1.1.85). Catalysed by 3-isopropylmalate dehydrogenase: 133888131, 133925310. Then: 4-Methyl-2-oxopentanoate + CO2 <=> (2S)-2-Isopropyl-3-oxosuccinate (R01652). Non-enzymatic.

## Fatty acid biosynthesis, initiation (module M00082, complete in this genome)
1. Acetyl-CoA <=> Malonyl-CoA. ATP + Acetyl-CoA + HCO3- <=> ADP + Orthophosphate + Malonyl-CoA (R00742, EC 6.4.1.2). Catalysed by acetyl-CoA carboxylase / biotin carboxylase 1: 133888032, 133903324, 133906907, 133923954.
2. Malonyl-CoA <=> Malonyl-[acyl-carrier protein]. Malonyl-CoA + Acyl-carrier protein <=> CoA + Malonyl-[acyl-carrier protein] (R01626, EC 2.3.1.39). Catalysed by [acyl-carrier-protein] S-malonyltransferase: 133912297, 133916300.
3. From the substrate of step 1: Acetyl-CoA <=> Acetyl-[acyl-carrier protein]. Reaction R01624. No gene is listed for this step.
4. Acetyl-[acyl-carrier protein] + Malonyl-[acyl-carrier protein] <=> Acetoacetyl-[acp]. Reaction R04355 (133887993, 133890803, 133912656, 133915972, 133918567, 133926422, 133930698), as in step 1 of module M00083.
* Alternative to steps 3-4: Acetyl-CoA + Malonyl-[acyl-carrier protein] <=> Acetoacetyl-[acp]. Acetyl-CoA + Malonyl-[acyl-carrier protein] <=> Acetoacetyl-[acp] + CoA + CO2 (R10707, EC 2.3.1.180). Catalysed by 3-oxoacyl-[acyl-carrier-protein] synthase III: 133889097, 133925091.

## Triacylglycerol biosynthesis (module M00089, complete in this genome)
1. sn-Glycerol 3-phosphate <=> 1-Acyl-sn-glycerol 3-phosphate. sn-Glycerol 3-phosphate + Acyl-CoA <=> 1-Acyl-sn-glycerol 3-phosphate + CoA (R00851, EC 2.3.1.15). Catalysed by glycerol-3-phosphate O-acyltransferase: 133902997; glycerol-3-phosphate O-acyltransferase 3/4: 133890324, 133893452; glycerol-3-phosphate acyltransferase: 133883900, 133885256, 133886095, 133895719, 133898388, 133899888, 133900138, 133905012, 133906633, 133907986, 133908307, 133909023, 133909186, 133911295, 133916380, 133918209, 133920734, 133924773, 133929012, 133929818.
2. 1-Acyl-sn-glycerol 3-phosphate <=> Phosphatidate. Phosphatidate + CoA <=> 1-Acyl-sn-glycerol 3-phosphate + Acyl-CoA (R02241, EC 2.3.1.51). Catalysed by 1-acyl-sn-glycerol-3-phosphate acyltransferase: 133907685; lysocardiolipin and lysophospholipid acyltransferase: 133885600, 133908887, 133922054, 133929171; lysophospholipid acyltransferase: 133919503, 133921551; lysophosphatidic acid acyltransferase / lysophosphatidylinositol acyltransferase: 133886247, 133900026, 133906394; TAG lipase / steryl ester hydrolase / phospholipase A2 / LPA acyltransferase: 133908800, 133915178.
3. Phosphatidate <=> 1,2-Diacyl-sn-glycerol. Phosphatidate + H2O <=> 1,2-Diacyl-sn-glycerol + Orthophosphate (R02239, EC 3.1.3.4). Catalysed by phosphatidate phosphatase LPIN: 133884449, 133900514, 133929038.
4. 1,2-Diacyl-sn-glycerol <=> Triacylglycerol. Triacylglycerol + CoA <=> 1,2-Diacyl-sn-glycerol + Acyl-CoA (R02251, EC 2.3.1.20). Catalysed by diacylglycerol O-acyltransferase 1: 133883573, 133884769, 133926904; diacylglycerol O-acyltransferase 2, plant: 133921383, 133930345; diacylglycerol O-acyltransferase 3, plant: 133885517; diacylglycerol/phytol O-acyltransferase: 133902038, 133912071.

## Lipoic acid biosynthesis, plants and bacteria, octanoyl-ACP => dihydrolipoyl-E2/H (module M00881, complete in this genome)
1. Octanoyl-[acp] <=> [Lipoyl-carrier protein E2]-N6-octanoyl-L-lysine. Octanoyl-[acp] + Lipoyl-carrier protein E2 <=> [Lipoyl-carrier protein E2]-N6-octanoyl-L-lysine + Acyl-carrier protein (R12427, EC 2.3.1.181). Catalysed by lipoyl(octanoyl) transferase: 133904705, 133906635.
2. [Lipoyl-carrier protein E2]-N6-octanoyl-L-lysine <=> Enzyme N6-(dihydrolipoyl)lysine. [Lipoyl-carrier protein E2]-N6-octanoyl-L-lysine + [Fe-S] cluster scaffold protein carrying a [4Fe-4S]2+ cluster + 2 S-Adenosyl-L-methionine + 2 Reduced [2Fe-2S] ferredoxin + 8 H+ <=> Enzyme N6-(dihydrolipoyl)lysine + [Fe-S] cluster scaffold protein + 2 Hydrogen sulfide + 4 Fe2+ + 2 L-Methionine + 2 5'-Deoxyadenosine + 2 Oxidized [2Fe-2S] ferredoxin (R12423, EC 2.8.1.8). Catalysed by lipoyl synthase: 133908838, 133924336, 133929866.
3. From the substrate of step 1: Octanoyl-[acp] <=> [Glycine cleavage system H]-N6-octanoyl-L-lysine. Octanoyl-[acp] + Glycine cleavage system H <=> [Glycine cleavage system H]-N6-octanoyl-L-lysine + Acyl-carrier protein (R12428, EC 2.3.1.181). Catalysed by lipoyl(octanoyl) transferase: 133904705, 133906635; lipoyl(octanoyl) transferase 2: 133891363, 133912397.
4. [Glycine cleavage system H]-N6-octanoyl-L-lysine <=> Dihydrolipoylprotein. [Glycine cleavage system H]-N6-octanoyl-L-lysine + [Fe-S] cluster scaffold protein carrying a [4Fe-4S]2+ cluster + 2 S-Adenosyl-L-methionine + 2 Reduced [2Fe-2S] ferredoxin + 8 H+ <=> Dihydrolipoylprotein + [Fe-S] cluster scaffold protein + 2 Hydrogen sulfide + 4 Fe2+ + 2 L-Methionine + 2 5'-Deoxyadenosine + 2 Oxidized [2Fe-2S] ferredoxin (R12424, EC 2.8.1.8). Catalysed by lipoyl synthase: 133908838, 133924336, 133929866.

## UDP-GlcNAc biosynthesis, eukaryotes, Fru-6P => UDP-GlcNAc (module M00892, complete in this genome)
1. D-Fructose 6-phosphate <=> D-Glucosamine 6-phosphate. L-Glutamine + D-Fructose 6-phosphate <=> L-Glutamate + D-Glucosamine 6-phosphate (R00768, EC 2.6.1.16). Catalysed by glutamine---fructose-6-phosphate transaminase (isomerizing): 133900709, 133905069, 133906210.
2. D-Glucosamine 6-phosphate <=> N-Acetyl-D-glucosamine 6-phosphate. Acetyl-CoA + D-Glucosamine 6-phosphate <=> CoA + N-Acetyl-D-glucosamine 6-phosphate (R02058, EC 2.3.1.4). Catalysed by glucosamine-phosphate N-acetyltransferase: 133897355, 133919676, 133921367.
3. N-Acetyl-D-glucosamine 6-phosphate <=> N-Acetyl-alpha-D-glucosamine 1-phosphate (R08193, EC 5.4.2.3). Catalysed by phosphoacetylglucosamine mutase: 133892865.
4. N-Acetyl-alpha-D-glucosamine 1-phosphate <=> UDP-N-acetyl-alpha-D-glucosamine. UTP + N-Acetyl-alpha-D-glucosamine 1-phosphate <=> Diphosphate + UDP-N-acetyl-alpha-D-glucosamine (R00416, EC 2.7.7.23). Catalysed by UDP-N-acetylglucosamine/UDP-N-acetylgalactosamine diphosphorylase: 133888323, 133899091, 133924967.

## Phenylalanine biosynthesis, chorismate => arogenate => phenylalanine (module M00910, complete in this genome)
1. Chorismate <=> Prephenate (R01715, EC 5.4.99.5). Catalysed by chorismate mutase: 133895651, 133898606, 133908814, 133921470, 133922542.
2. Prephenate <=> L-Arogenate. Oxaloacetate + L-Arogenate <=> L-Aspartate + Prephenate (R01731, EC 2.6.1.78). Catalysed by bifunctional aspartate aminotransferase and glutamate/aspartate-prephenate aminotransferase: 133885701, 133928939. Alternatively: L-Arogenate + 2-Oxoglutarate <=> Prephenate + L-Glutamate (R07276, EC 2.6.1.79). Catalysed by bifunctional aspartate aminotransferase and glutamate/aspartate-prephenate aminotransferase: 133885701, 133928939.
3. L-Arogenate <=> L-Phenylalanine. L-Arogenate <=> L-Phenylalanine + H2O + CO2 (R00691, EC 4.2.1.51, 4.2.1.91). Catalysed by arogenate/prephenate dehydratase: 133888821, 133892735, 133897621, 133902225, 133902899, 133903804, 133907766, 133912238, 133916351, 133924157.

## Proline metabolism (module M00972, complete in this genome)
1. L-Ornithine <=> L-Glutamate 5-semialdehyde. L-Ornithine + 2-Oxoglutarate <=> L-Glutamate 5-semialdehyde + L-Glutamate (R00667, EC 2.6.1.13). Catalysed by ornithine--oxo-acid transaminase: 133912940.
2. L-Glutamate 5-semialdehyde <=> (S)-1-Pyrroline-5-carboxylate. L-Glutamate 5-semialdehyde <=> (S)-1-Pyrroline-5-carboxylate + H2O (R03314). Non-enzymatic.
3. (S)-1-Pyrroline-5-carboxylate <=> L-Proline. L-Proline + NAD+ <=> (S)-1-Pyrroline-5-carboxylate + NADH + H+ (R01248, EC 1.5.1.2). Catalysed by pyrroline-5-carboxylate reductase: 133909589, 133921780, 133928472. Alternatively: L-Proline + NADP+ <=> (S)-1-Pyrroline-5-carboxylate + NADPH + H+ (R01251, EC 1.5.1.2). Catalysed by pyrroline-5-carboxylate reductase: 133909589, 133921780, 133928472.
4. L-Proline <=> (S)-1-Pyrroline-5-carboxylate. L-Proline + Quinone <=> (S)-1-Pyrroline-5-carboxylate + Hydroquinone (R01253, EC 1.5.5.2). Catalysed by proline dehydrogenase: 133903907, 133907530.

## Thiamine salvage pathway, HMP/HET => TMP (module M00899, complete in this genome)
1. 5-(2-Hydroxyethyl)-4-methylthiazole <=> 4-Methyl-5-(2-phosphooxyethyl)thiazole. ATP + 5-(2-Hydroxyethyl)-4-methylthiazole <=> ADP + 4-Methyl-5-(2-phosphooxyethyl)thiazole (R04448, EC 2.7.1.50). Catalysed by hydroxyethylthiazole kinase: 133912064.
2. New starting compound: 4-Amino-5-hydroxymethyl-2-methylpyrimidine <=> 4-Amino-2-methyl-5-(phosphooxymethyl)pyrimidine. ATP + 4-Amino-5-hydroxymethyl-2-methylpyrimidine <=> ADP + 4-Amino-2-methyl-5-(phosphooxymethyl)pyrimidine (R03471, EC 2.7.1.49). Catalysed by hydroxymethylpyrimidine kinase / phosphomethylpyrimidine kinase / thiamine-phosphate diphosphorylase: 133904934.
3. 4-Amino-2-methyl-5-(phosphooxymethyl)pyrimidine <=> 4-Amino-5-hydroxymethyl-2-methylpyrimidine diphosphate. Reaction R04509 (133904934), as in step 4 of module M00897.
4. 4-Amino-5-hydroxymethyl-2-methylpyrimidine diphosphate + 4-Methyl-5-(2-phosphooxyethyl)thiazole <=> Thiamin monophosphate. 4-Amino-5-hydroxymethyl-2-methylpyrimidine diphosphate + 4-Methyl-5-(2-phosphooxyethyl)thiazole <=> Diphosphate + Thiamin monophosphate (R03223, EC 2.5.1.3). Catalysed by hydroxymethylpyrimidine kinase / phosphomethylpyrimidine kinase / thiamine-phosphate diphosphorylase: 133904934.

## Melatonin biosynthesis, plants, tryptophan => serotonin => melatonin (module M00936, complete in this genome)
1. L-Tryptophan <=> Tryptamine. L-Tryptophan <=> Tryptamine + CO2 (R00685, EC 4.1.1.105, 4.1.1.28). Catalysed by aromatic-L-amino-acid/L-tryptophan decarboxylase: 133892696, 133894899, 133898263, 133898280, 133898306, 133898310, 133898311, 133898403, 133898413, 133899087, 133899283, 133904103.
2. Tryptamine <=> Serotonin. Tryptamine + [Reduced NADPH---hemoprotein reductase] + Oxygen <=> Serotonin + [Oxidized NADPH---hemoprotein reductase] + H2O (R12659, EC 1.14.14.186). Catalysed by tryptamine 5-hydroxylase: 133906321.
3. Serotonin <=> N-Acetylserotonin. Acetyl-CoA + Serotonin <=> CoA + N-Acetylserotonin (R02911, EC 2.3.1.87). Catalysed by aralkylamine N-acetyltransferase: 133884517, 133898868.
4. N-Acetylserotonin <=> Melatonin. S-Adenosyl-L-methionine + N-Acetylserotonin <=> S-Adenosyl-L-homocysteine + Melatonin (R03130, EC 2.1.1.4). Catalysed by caffeic acid 3-O-methyltransferase / acetylserotonin O-methyltransferase / flavone 3'-O-methyltransferase: 133895468, 133898836.

## Lutein biosynthesis, plants, lycopene => lutein (module M01040, complete in this genome)
1. Lycopene <=> delta-Carotene (R06963, EC 5.5.1.18). Catalysed by lycopene epsilon-cyclase: 133905402.
2. delta-Carotene <=> alpha-Carotene (R06962, EC 5.5.1.19). Catalysed by lycopene beta-cyclase: 133918538, 133922502.
3. alpha-Carotene <=> Zeinoxanthin. alpha-Carotene + 2 Reduced ferredoxin + H+ + Oxygen <=> Zeinoxanthin + 2 Oxidized ferredoxin + H2O (R07530, EC 1.14.15.24). Catalysed by beta-carotene 3-hydroxylase: 133889152, 133911471, 133917040, 133924824.
4. Zeinoxanthin <=> Lutein. Zeinoxanthin + [Reduced NADPH---hemoprotein reductase] + Oxygen <=> Lutein + [Oxidized NADPH---hemoprotein reductase] + H2O (R07531, EC 1.14.14.158). Catalysed by carotenoid epsilon hydroxylase: 133903387.

## Xanthophyll cycle (module M01046, complete in this genome)
1. Violaxanthin <=> Antheraxanthin. Violaxanthin + Ascorbate <=> Antheraxanthin + Dehydroascorbate + H2O (R07178, EC 1.23.5.1). Catalysed by violaxanthin de-epoxidase: 133888087.
2. Antheraxanthin <=> Zeaxanthin. Antheraxanthin + Ascorbate <=> Zeaxanthin + Dehydroascorbate + H2O (R07179, EC 1.23.5.1). Catalysed by violaxanthin de-epoxidase: 133888087.
3. Zeaxanthin <=> Antheraxanthin. Zeaxanthin + 2 Reduced ferredoxin + 2 H+ + Oxygen <=> Antheraxanthin + 2 Oxidized ferredoxin + H2O (R06946, EC 1.14.15.21). Catalysed by zeaxanthin epoxidase: 133888242, 133924316.
4. Antheraxanthin <=> Violaxanthin. Antheraxanthin + 2 Reduced ferredoxin + 2 H+ + Oxygen <=> Violaxanthin + 2 Oxidized ferredoxin + H2O (R06947, EC 1.14.15.21). Catalysed by zeaxanthin epoxidase: 133888242, 133924316.

## Zeaxanthin biosynthesis, lycopene => beta-carotene => zeaxanthin (module M01045, complete in this genome)
1. Lycopene <=> gamma-Carotene (R05341, EC 5.5.1.19). Catalysed by lycopene beta-cyclase: 133918538, 133922502.
2. gamma-Carotene <=> beta-Carotene (R03824, EC 5.5.1.19). Catalysed by lycopene beta-cyclase: 133918538, 133922502.
3. beta-Carotene => beta-Cryptoxanthin. beta-Carotene + 2 Reduced ferredoxin + H+ + Oxygen <=> beta-Cryptoxanthin + 2 Oxidized ferredoxin + H2O (R07558, EC 1.14.15.24). Catalysed by beta-carotene 3-hydroxylase: 133889152, 133911471, 133917040, 133924824.
4. beta-Cryptoxanthin => Zeaxanthin. beta-Cryptoxanthin + 2 Reduced ferredoxin + H+ + Oxygen <=> Zeaxanthin + 2 Oxidized ferredoxin + H2O (R07559, EC 1.14.15.24). Catalysed by beta-carotene 3-hydroxylase: 133889152, 133911471, 133917040, 133924824.

## Serine biosynthesis, glycerate-3P => serine (module M00020, complete in this genome)
1. 3-Phospho-D-glycerate <=> 3-Phosphonooxypyruvate. 3-Phospho-D-glycerate + NAD+ <=> 3-Phosphonooxypyruvate + NADH + H+ (R01513, EC 1.1.1.95). Catalysed by D-3-phosphoglycerate dehydrogenase / 2-oxoglutarate reductase: 133888846, 133895438, 133898695, 133925122, 133927152.
2. 3-Phosphonooxypyruvate <=> O-Phospho-L-serine. O-Phospho-L-serine + 2-Oxoglutarate <=> 3-Phosphonooxypyruvate + L-Glutamate (R04173, EC 2.6.1.52). Catalysed by phosphoserine aminotransferase: 133911628, 133916890.
3. O-Phospho-L-serine <=> L-Serine. O-Phospho-L-serine + H2O <=> L-Serine + Orthophosphate (R00582, EC 3.1.3.3). Catalysed by phosphoserine phosphatase: 133886577, 133900706.

## GABA (gamma-Aminobutyrate) shunt (module M00027, complete in this genome)
1. L-Glutamate <=> 4-Aminobutanoate. L-Glutamate <=> 4-Aminobutanoate + CO2 (R00261, EC 4.1.1.15). Catalysed by glutamate decarboxylase: 133888624, 133888828, 133896245, 133911988, 133913183, 133915569, 133916567, 133924306, 133924309.
2. 4-Aminobutanoate <=> Succinate semialdehyde. 4-Aminobutanoate + Pyruvate <=> Succinate semialdehyde + L-Alanine (R10178, EC 2.6.1.96). Catalysed by 4-aminobutyrate---pyruvate transaminase: 133888472, 133895483, 133924971.
3. Succinate semialdehyde <=> Succinate. Succinate semialdehyde + NAD+ + H2O <=> Succinate + NADH + H+ (R00713, EC 1.2.1.24). Catalysed by succinate-semialdehyde dehydrogenase, mitochondrial: 133918451, 133922584.

## Ethylene biosynthesis, methionine => ethylene (module M00368, complete in this genome)
1. L-Methionine <=> S-Adenosyl-L-methionine. Reaction R00177 (133884278, 133900737, 133910659, 133911401, 133928386), as in step 1 of module M00034.
2. S-Adenosyl-L-methionine <=> 1-Aminocyclopropane-1-carboxylate. S-Adenosyl-L-methionine <=> 1-Aminocyclopropane-1-carboxylate + 5'-Methylthioadenosine (R00179, EC 4.4.1.14). Catalysed by 1-aminocyclopropane-1-carboxylate synthase: 133886796, 133909834, 133911227, 133914156, 133929699; 1-aminocyclopropane-1-carboxylate synthase 1/2/6: 133888605, 133924821.
3. 1-Aminocyclopropane-1-carboxylate <=> Ethylene. 1-Aminocyclopropane-1-carboxylate + Ascorbate + Oxygen <=> Ethylene + Cyanide ion + Dehydroascorbate + CO2 + 2 H2O (R07214, EC 1.14.17.4). Catalysed by aminocyclopropanecarboxylate oxidase: 133884303, 133884305, 133886875, 133896581, 133897945, 133901220, 133909958, 133919896, 133921119, 133928441, 133928442, 133930347.

## C10-C20 isoprenoid biosynthesis, bacteria (module M00364, complete in this genome)
1. Dimethylallyl diphosphate + Isopentenyl diphosphate <=> Geranyl diphosphate. Dimethylallyl diphosphate + Isopentenyl diphosphate <=> Diphosphate + Geranyl diphosphate (R01658, EC 2.5.1.1). Catalysed by farnesyl diphosphate synthase: 133885527, 133887780, 133908564, 133918616, 133918776, 133923696, 133925144, 133929335; geranylgeranyl diphosphate synthase, type II: 133885535, 133890356, 133893341, 133894426, 133919475, 133921585; geranyl diphosphate synthase: 133883167, 133898506, 133927230.
2. Geranyl diphosphate + Isopentenyl diphosphate <=> trans,trans-Farnesyl diphosphate. Geranyl diphosphate + Isopentenyl diphosphate <=> Diphosphate + trans,trans-Farnesyl diphosphate (R02003, EC 2.5.1.10). Catalysed by farnesyl diphosphate synthase: 133885527, 133887780, 133908564, 133918616, 133918776, 133923696, 133925144, 133929335; geranylgeranyl diphosphate synthase, type II: 133885535, 133890356, 133893341, 133894426, 133919475, 133921585.
3. trans,trans-Farnesyl diphosphate + Isopentenyl diphosphate <=> Geranylgeranyl diphosphate. trans,trans-Farnesyl diphosphate + Isopentenyl diphosphate <=> Diphosphate + Geranylgeranyl diphosphate (R02061, EC 2.5.1.29). Catalysed by geranylgeranyl diphosphate synthase, type II: 133885535, 133890356, 133893341, 133894426, 133919475, 133921585.

## Flavonoid biosynthesis, naringenin => pelargonidin (module M00138, complete in this genome)
1. Naringenin <=> Dihydrokaempferol. Naringenin + 2-Oxoglutarate + Oxygen <=> Dihydrokaempferol + Succinate + CO2 (R02444, EC 1.14.11.9). Catalysed by naringenin 3-dioxygenase: 133887863, 133923702.
2. Dihydrokaempferol <=> cis-3,4-Leucopelargonidin. cis-3,4-Leucopelargonidin + NADP+ <=> Dihydrokaempferol + NADPH + H+ (R03123, EC 1.1.1.219). Catalysed by bifunctional dihydroflavonol 4-reductase/flavanone 4-reductase: 133888886.
3. cis-3,4-Leucopelargonidin <=> Pelargonidin. cis-3,4-Leucopelargonidin + 2-Oxoglutarate + Oxygen <=> Pelargonidin + Succinate + CO2 + 2 H2O (R04276, EC 1.14.20.4). Catalysed by anthocyanidin synthase: 133917329, 133922893.

## Proline biosynthesis, glutamate => proline (module M00015, complete in this genome)
1. L-Glutamate <=> L-Glutamyl 5-phosphate. ATP + L-Glutamate <=> ADP + L-Glutamyl 5-phosphate (R00239, EC 2.7.2.11). Catalysed by delta-1-pyrroline-5-carboxylate synthetase: 133884439, 133909148, 133924495, 133929002.
2. L-Glutamyl 5-phosphate <=> L-Glutamate 5-semialdehyde. L-Glutamate 5-semialdehyde + Orthophosphate + NADP+ <=> L-Glutamyl 5-phosphate + NADPH + H+ (R03313, EC 1.2.1.41). Catalysed by delta-1-pyrroline-5-carboxylate synthetase: 133884439, 133909148, 133924495, 133929002.
3. L-Glutamate 5-semialdehyde <=> (S)-1-Pyrroline-5-carboxylate. L-Glutamate 5-semialdehyde <=> (S)-1-Pyrroline-5-carboxylate + H2O (R03314). Non-enzymatic.
4. (S)-1-Pyrroline-5-carboxylate <=> L-Proline. Reaction R01251 (133909589, 133921780, 133928472), as in step 3 of module M00972.

## Acylglycerol degradation (module M00098, complete in this genome)
1. Triacylglycerol <=> 1,2-Diacyl-sn-glycerol. Triacylglycerol + H2O <=> 1,2-Diacyl-sn-glycerol + Fatty acid (R02250, EC 3.1.1.3). Catalysed by TAG lipase / steryl ester hydrolase / phospholipase A2 / LPA acyltransferase: 133908800, 133915178.
2. 1,2-Diacyl-sn-glycerol <=> 1-Acylglycerol. 1,2-Diacyl-sn-glycerol + H2O <=> 1-Acylglycerol + Fatty acid (R02687, EC 3.1.1.3). Catalysed by TAG lipase / steryl ester hydrolase / phospholipase A2 / LPA acyltransferase: 133908800, 133915178.
3. 1-Acylglycerol <=> Glycerol. 1-Acylglycerol + H2O <=> Glycerol + Fatty acid (R01351, EC 3.1.1.23). Catalysed by acylglycerol lipase: 133890329, 133890736, 133897264, 133902480, 133910152, 133910153, 133913178, 133914573.

## Betaine biosynthesis, choline => betaine (module M00555, complete in this genome)
1. Choline <=> Betaine aldehyde. Choline + Oxygen + 2 Reduced ferredoxin + 2 H+ <=> Betaine aldehyde + 2 H2O + 2 Oxidized ferredoxin (R07409, EC 1.14.15.7). Catalysed by choline monooxygenase: 133931392.
2. Betaine aldehyde <=> Betaine. Betaine aldehyde + NAD+ + H2O <=> Betaine + NADH + 2 H+ (R02565, EC 1.2.1.8). Catalysed by betaine-aldehyde dehydrogenase: 133895253, 133898751, 133924371; aldehyde dehydrogenase family 7 member A1: 133901636. Alternatively: Betaine aldehyde + NADP+ + H2O <=> Betaine + NADPH + 2 H+ (R02566, EC 1.2.1.8). Catalysed by betaine-aldehyde dehydrogenase: 133895253, 133898751, 133924371; aldehyde dehydrogenase family 7 member A1: 133901636.

## Assimilatory nitrate reduction, nitrate => ammonia (module M00531, complete in this genome)
1. Nitrate <=> Nitrite. Nitrite + NAD+ + H2O <=> Nitrate + NADH + H+ (R00794, EC 1.7.1.1, 1.7.1.2). Catalysed by nitrate reductase (NAD(P)H): 133895257, 133898795, 133919182, 133921122. Alternatively: Nitrite + NADP+ + H2O <=> Nitrate + NADPH + H+ (R00796, EC 1.7.1.2, 1.7.1.3). Catalysed by nitrate reductase (NAD(P)H): 133895257, 133898795, 133919182, 133921122.
2. Nitrite <=> Ammonia. Ammonia + 2 H2O + 6 Oxidized ferredoxin <=> Nitrite + 6 Reduced ferredoxin + 6 H+ (R00790, EC 1.7.7.1). Catalysed by ferredoxin-nitrite reductase: 133919870, 133921150.

## Pectin degradation (module M00081, complete in this genome)
1. Pectin <=> Pectate. Pectin + n H2O <=> n Methanol + Pectate (R02362, EC 3.1.1.11). Catalysed by pectinesterase: 133885019, 133885227, 133886537, 133887096, 133889378, 133890376, 133891276, 133891525, 133891967, 133892404, 133893403, 133893941, 133894863, 133897063, 133898436, 133900449, 133903922, 133905447, 133907765, 133908906, 133909889, 133909994, 133911059, 133911070, 133914761, 133920272, 133923530, 133928753, 133929879.
2. Pectate <=> Digalacturonate. Pectate + H2O <=> Digalacturonate + Pectate (R02360, EC 3.2.1.15). Catalysed by polygalacturonase: 133884287, 133887428, 133889561, 133899882, 133910194, 133910811, 133910813, 133910947, 133911282.
3. Digalacturonate <=> D-Galacturonate. Digalacturonate + H2O <=> 2 D-Galacturonate (R07413, EC 3.2.1.67). Catalysed by galacturan 1,4-alpha-galacturonidase: 133883262, 133883589, 133888342, 133895075, 133898547, 133920668, 133925917.

## Phosphatidylethanolamine (PE) biosynthesis, ethanolamine => PE (module M00092, complete in this genome)
1. Ethanolamine <=> Ethanolamine phosphate. ATP + Ethanolamine <=> ADP + Ethanolamine phosphate (R01468, EC 2.7.1.82). Catalysed by ethanolamine kinase: 133901727; choline/ethanolamine kinase: 133884732, 133898051, 133908612, 133908634, 133919379.
2. Ethanolamine phosphate <=> CDP-ethanolamine. CTP + Ethanolamine phosphate <=> Diphosphate + CDP-ethanolamine (R02038, EC 2.7.7.14). Catalysed by ethanolamine-phosphate cytidylyltransferase: 133894968, 133898927, 133900724, 133905002, 133906172.
3. CDP-ethanolamine <=> Phosphatidylethanolamine. CDP-ethanolamine + 1,2-Diacyl-sn-glycerol <=> CMP + Phosphatidylethanolamine (R02057, EC 2.7.8.1). Catalysed by ethanolaminephosphotransferase: 133918237, 133922814, 133930674.

## Arginine biosynthesis, ornithine => arginine (module M00844, complete in this genome)
1. Carbamoyl phosphate + L-Ornithine <=> L-Citrulline. Carbamoyl phosphate + L-Ornithine <=> Orthophosphate + L-Citrulline (R01398, EC 2.1.3.3). Catalysed by ornithine carbamoyltransferase: 133919618, 133921429.
2. L-Citrulline + L-Aspartate <=> N-(L-Arginino)succinate. ATP + L-Citrulline + L-Aspartate <=> AMP + Diphosphate + N-(L-Arginino)succinate (R01954, EC 6.3.4.5). Catalysed by argininosuccinate synthase: 133888418.
3. N-(L-Arginino)succinate <=> L-Arginine + Fumarate. N-(L-Arginino)succinate <=> Fumarate + L-Arginine (R01086, EC 4.3.2.1). Catalysed by argininosuccinate lyase: 133911005, 133916260.

## UDP-Xyl/L-Ara biosynthesis, UDP-Glc => UDP-Xyl => UDP-L-Ala (module M00997, complete in this genome)
1. UDP-glucose <=> UDP-glucuronate. UDP-glucose + H2O + 2 NAD+ <=> UDP-glucuronate + 2 NADH + 2 H+ (R00286, EC 1.1.1.22). Catalysed by UDPglucose 6-dehydrogenase: 133891007, 133896008, 133898935, 133911887, 133913352, 133914257, 133915409, 133916662.
2. UDP-glucuronate <=> UDP-D-xylose. UDP-glucuronate <=> UDP-D-xylose + CO2 (R01384, EC 4.1.1.35). Catalysed by UDP-glucuronate decarboxylase: 133884241, 133890842, 133892515, 133900495, 133909097, 133911146, 133912183, 133912204, 133916378, 133916394, 133924050, 133928756; UDP-apiose/xylose synthase: 133929442.
3. UDP-D-xylose <=> UDP-L-arabinose. UDP-L-arabinose <=> UDP-D-xylose (R01473, EC 5.1.3.5). Catalysed by UDP-arabinose 4-epimerase: 133888202, 133889916, 133892746, 133896155, 133899196, 133924988.

## UDP-GlcA biosynthesis, myo-inositol => GlcA => UDP-GlcA (module M00994, complete in this genome)
1. myo-Inositol <=> D-Glucuronate. myo-Inositol + Oxygen <=> D-Glucuronate + H2O (R01184, EC 1.13.99.1). Catalysed by inositol oxygenase: 133926896, 133930405.
2. D-Glucuronate <=> D-Glucuronate 1-phosphate. ATP + D-Glucuronate <=> ADP + D-Glucuronate 1-phosphate (R01476, EC 2.7.1.43). Catalysed by glucuronokinase: 133904377.
3. D-Glucuronate 1-phosphate <=> UDP-glucuronate. UTP + D-Glucuronate 1-phosphate <=> Diphosphate + UDP-glucuronate (R01381, EC 2.7.7.64). Catalysed by UDP-sugar pyrophosphorylase: 133927331, 133931365.

## Assimilatory sulfate reduction, plants, sulfate => H2S (module M00987, complete in this genome)
1. Sulfate <=> Adenylyl sulfate. ATP + Sulfate <=> Diphosphate + Adenylyl sulfate (R00529, EC 2.7.7.4). Catalysed by 3'-phosphoadenosine 5'-phosphosulfate synthase: 133889302, 133913284, 133915473, 133923831.
2. Adenylyl sulfate <=> Sulfite. AMP + Sulfite + Glutathione disulfide <=> Adenylyl sulfate + 2 Glutathione (R05717, EC 1.8.4.9). Catalysed by adenylyl-sulfate reductase (glutathione): 133890698, 133892505.
3. Sulfite <=> Hydrogen sulfide. Hydrogen sulfide + 6 Oxidized ferredoxin + 3 H2O <=> Sulfite + 6 Reduced ferredoxin + 6 H+ (R00859, EC 1.8.7.1). Catalysed by sulfite reductase (ferredoxin): 133884609, 133929174.

## Cysteine biosynthesis, serine => cysteine (module M00021, complete in this genome)
1. L-Serine <=> O-Acetyl-L-serine. L-Serine + Acetyl-CoA <=> O-Acetyl-L-serine + CoA (R00586, EC 2.3.1.30). Catalysed by serine O-acetyltransferase: 133885692, 133908623, 133910929, 133911525, 133912888, 133916730, 133919547, 133929889.
2. O-Acetyl-L-serine + Hydrogen sulfide <=> L-Cysteine. O-Acetyl-L-serine + Hydrogen sulfide <=> L-Cysteine + Acetate (R00897, EC 2.5.1.47). Catalysed by cysteine synthase: 133905210, 133905876, 133908832, 133916641, 133922392, 133924209, 133926243, 133926905, 133930858; L-3-cyanoalanine synthase/ cysteine synthase: 133923895.

## Polyamine biosynthesis, arginine => ornithine => putrescine (module M00134, complete in this genome)
1. L-Arginine <=> L-Ornithine. L-Arginine + H2O <=> L-Ornithine + Urea (R00551, EC 3.5.3.1). Catalysed by arginase: 133888823.
2. L-Ornithine <=> Putrescine. L-Ornithine <=> Putrescine + CO2 (R00670, EC 4.1.1.17). Catalysed by ornithine decarboxylase: 133896638, 133902061.

## Glutathione biosynthesis, glutamate => glutathione (module M00118, complete in this genome)
1. L-Glutamate <=> gamma-L-Glutamyl-L-cysteine. ATP + L-Glutamate + L-Cysteine <=> ADP + Orthophosphate + gamma-L-Glutamyl-L-cysteine (R00894, EC 6.3.2.2). Catalysed by glutamate---cysteine ligase: 133884779, 133928362.
2. gamma-L-Glutamyl-L-cysteine <=> Glutathione. ATP + gamma-L-Glutamyl-L-cysteine + Glycine <=> ADP + Orthophosphate + Glutathione (R00497, EC 6.3.2.3). Catalysed by glutathione synthase: 133900529, 133906226.

## Sphingosine degradation (module M00100, complete in this genome)
1. Sphingosine <=> Sphingosine 1-phosphate. Sphingosine + ATP <=> Sphingosine 1-phosphate + ADP (R01926, EC 2.7.1.91). Catalysed by sphingosine kinase: 133891081, 133893060, 133908885.
2. Sphingosine 1-phosphate <=> Ethanolamine phosphate. Sphingosine 1-phosphate <=> Ethanolamine phosphate + Hexadecenal (R06516, EC 4.1.2.27). Catalysed by sphinganine-1-phosphate aldolase: 133894728.

## Plastoquinone biosynthesis, homogentisate + solanesyl-PP => plastoquinol (module M00933, complete in this genome)
1. Homogentisate + all-trans-Nonaprenyl diphosphate <=> 2-Methyl-6-solanyl-1,4-benzoquinol. Homogentisate + all-trans-Nonaprenyl diphosphate <=> 2-Methyl-6-solanyl-1,4-benzoquinol + Diphosphate + CO2 (R08782, EC 2.5.1.117). Catalysed by homogentisate solanesyltransferase: 133890768, 133891990.
2. 2-Methyl-6-solanyl-1,4-benzoquinol <=> Plastoquinol-9. S-Adenosyl-L-methionine + 2-Methyl-6-solanyl-1,4-benzoquinol <=> S-Adenosyl-L-homocysteine + Plastoquinol-9 (R10709, EC 2.1.1.295). Catalysed by MPBQ/MSBQ methyltransferase: 133892054, 133904403, 133906650.

## UDP-L-Ara biosynthesis, L-Ala => UDP-L-Ala (module M00998, complete in this genome)
1. L-Arabinose <=> beta-L-Arabinose 1-phosphate. ATP + L-Arabinose <=> ADP + beta-L-Arabinose 1-phosphate (R01754, EC 2.7.1.46). Catalysed by L-arabinokinase: 133918348, 133931350.
2. beta-L-Arabinose 1-phosphate <=> UDP-L-arabinose. UTP + beta-L-Arabinose 1-phosphate <=> Diphosphate + UDP-L-arabinose (R03077, EC 2.7.7.64). Catalysed by UDP-sugar pyrophosphorylase: 133927331, 133931365.

## GDP-L-Fuc biosynthesis, GDP-Man => GDP-L-Fuc (module M01016, complete in this genome)
1. GDP-mannose <=> GDP-4-dehydro-6-deoxy-D-mannose. GDP-mannose <=> GDP-4-dehydro-6-deoxy-D-mannose + H2O (R00888, EC 4.2.1.47). Catalysed by GDPmannose 4,6-dehydratase: 133913445, 133926194.
2. GDP-4-dehydro-6-deoxy-D-mannose <=> GDP-L-fucose. GDP-L-fucose + NADP+ <=> GDP-4-dehydro-6-deoxy-D-mannose + NADPH + H+ (R05692, EC 1.1.1.271). Catalysed by GDP-L-fucose synthase: 133883481, 133927142.

## GDP-L-Fuc biosynthesis, L-Fuc => GDP-L-Fuc (module M01001, complete in this genome)
1. L-Fucose <=> L-Fucose 1-phosphate. ATP + L-Fucose <=> ADP + L-Fucose 1-phosphate (R03161, EC 2.7.1.52). Catalysed by fucokinase / fucose-1-phosphate guanylyltransferase: 133911397.
2. L-Fucose 1-phosphate <=> GDP-L-fucose. GTP + L-Fucose 1-phosphate <=> Diphosphate + GDP-L-fucose (R01951, EC 2.7.7.30). Catalysed by fucokinase / fucose-1-phosphate guanylyltransferase: 133911397.

## Reductive pentose phosphate cycle (Calvin cycle) (module M00165, partly present)
1. CO2 + D-Ribulose 1,5-bisphosphate <=> 3-Phospho-D-glycerate. D-Ribulose 1,5-bisphosphate + CO2 + H2O <=> 2 3-Phospho-D-glycerate (R00024, EC 4.1.1.39). Catalysed by ribulose-bisphosphate carboxylase small chain: 133904398, 133904772, 133905915, 133906119, 133906175, 133906214, 133906240, 133906293, 133918376, 133922211.
2. 3-Phospho-D-glycerate <=> 3-Phospho-D-glyceroyl phosphate. Reaction R01512 (133884574, 133903684, 133918437, 133922603, 133927190, 133929146), as in step 7 of module M00001.
3. 3-Phospho-D-glyceroyl phosphate <=> D-Glyceraldehyde 3-phosphate. Reaction R01061 (133883583, 133895263, 133898720, 133911222, 133911236, 133918444, 133919229, 133921827, 133922593), as in step 6 of module M00001. Alternatively: Reaction R01063 (133911497, 133916999, 133924349), as in step 6 of module M00001.
4. D-Glyceraldehyde 3-phosphate <=> Glycerone phosphate. Reaction R01015 (133891817, 133896402, 133897265, 133901616, 133909127), as in step 5 of module M00001.
5. D-Glyceraldehyde 3-phosphate + Glycerone phosphate <=> D-Fructose 1,6-bisphosphate. Reaction R01068 (133883260, 133887375, 133895426, 133900092, 133905530, 133906173, 133909414, 133926879, 133927009), as in step 4 of module M00001.
6. D-Fructose 1,6-bisphosphate <=> D-Fructose 6-phosphate. Reaction R00762 (133883239, 133885078, 133909242, 133912138, 133916444, 133916445, 133925115), as in step 8 of module M00003.
7. D-Fructose 6-phosphate + D-Glyceraldehyde 3-phosphate <=> D-Erythrose 4-phosphate + D-Xylulose 5-phosphate. Reaction R01067 (133926178, 133930917), as in step 8 of module M00004.
8. D-Erythrose 4-phosphate + Glycerone phosphate <=> Sedoheptulose 1,7-bisphosphate. Sedoheptulose 1,7-bisphosphate <=> Glycerone phosphate + D-Erythrose 4-phosphate (R01829, EC 4.1.2.13). Catalysed by fructose-bisphosphate aldolase, class I: 133883260, 133887375, 133895426, 133900092, 133905530, 133906173, 133909414, 133926879, 133927009.
9. From the product of step 7: D-Erythrose 4-phosphate + D-Fructose 6-phosphate <=> Sedoheptulose 7-phosphate + D-Glyceraldehyde 3-phosphate. Reaction R08575 (133899213, 133909511, 133927786), as in step 7 of module M00004.
10. From the product of step 8: Sedoheptulose 1,7-bisphosphate <=> Sedoheptulose 7-phosphate. Sedoheptulose 1,7-bisphosphate + H2O <=> Sedoheptulose 7-phosphate + Orthophosphate (R01845, EC 3.1.3.37). Catalysed by sedoheptulose-bisphosphatase: 133909172, 133924700.
11. Sedoheptulose 7-phosphate + D-Glyceraldehyde 3-phosphate <=> D-Ribose 5-phosphate + D-Xylulose 5-phosphate. Reaction R01641 (133926178, 133930917), as in step 6 of module M00004.
12. D-Ribose 5-phosphate <=> D-Ribulose 5-phosphate. Reaction R01056 (133889107, 133891459, 133892756, 133915314, 133923990), as in step 5 of module M00004.
13. From the product of step 11: D-Xylulose 5-phosphate <=> D-Ribulose 5-phosphate. Reaction R01529 (133902361, 133911686, 133916840), as in step 4 of module M00004.
14. D-Ribulose 5-phosphate <=> D-Ribulose 1,5-bisphosphate. ATP + D-Ribulose 5-phosphate <=> ADP + D-Ribulose 1,5-bisphosphate (R01523, EC 2.7.1.19). Catalysed by phosphoribulokinase: 133919580, 133921465.

## Photorespiration (module M00532, partly present)
1. D-Ribulose 1,5-bisphosphate <=> 2-Phosphoglycolate + 3-Phospho-D-glycerate. D-Ribulose 1,5-bisphosphate + Oxygen <=> 3-Phospho-D-glycerate + 2-Phosphoglycolate (R03140, EC 4.1.1.39). Catalysed by ribulose-bisphosphate carboxylase small chain: 133904398, 133904772, 133905915, 133906119, 133906175, 133906214, 133906240, 133906293, 133918376, 133922211.
2. 2-Phosphoglycolate <=> Glycolate. 2-Phosphoglycolate + H2O <=> Glycolate + Orthophosphate (R01334, EC 3.1.3.18). Catalysed by phosphoglycolate phosphatase: 133897207, 133924480.
3. Glycolate + Oxygen <=> Glyoxylate + Hydrogen peroxide (R00475, EC 1.1.3.15). Catalysed by (S)-2-hydroxy-acid oxidase: 133888593, 133889294, 133890450, 133890793, 133892612, 133893533, 133913476, 133925023.
4. Hydrogen peroxide => Oxygen. 2 Hydrogen peroxide <=> Oxygen + 2 H2O (R00009, EC 1.11.1.6). Catalysed by catalase: 133911509, 133916985, 133918215, 133927434, 133931212.
5. From the product of step 3: Glyoxylate + L-Glutamate <=> 2-Oxoglutarate + Glycine. Glycine + 2-Oxoglutarate <=> Glyoxylate + L-Glutamate (R00372, EC 2.6.1.4, 2.6.1.44). Catalysed by alanine-glyoxylate transaminase / (R)-3-amino-2-methylpropionate-pyruvate transaminase: 133884492, 133911028, 133911700, 133916141, 133929075; alanine-glyoxylate transaminase / serine-glyoxylate transaminase / serine-pyruvate transaminase: 133899737; glutamate--glyoxylate aminotransferase: 133890036, 133892060.
